GCA_001077535.2 (dienerlab/2026_strain_course): glutathione-glutaredoxin redox reactions
Organism: an organism or community that the file does not name
3 reactions.

- 2 GSH + Insulin ⇌ Oxidized glutathione + Insulin dithiol in the cytosol. Glutathione:protein-disulfide oxidoreductase (EC 1.8.4.2), no gene assigned.
- Oxidized glutathione + Protein dithiol ⇌ 2 GSH + Protein disulfide in the cytosol. Glutathione:protein-disulfide oxidoreductase (EC 1.8.4.2), no gene assigned.
- 2 GSH + glutaredoxin (oxidized) ⇌ Oxidized glutathione + glutaredoxin (reduced) in the cytosol. glutaredoxin reductase (EC 1.8.4.2), no gene assigned.